L-lysine fermentation to acetate and butanoate in an organism or community that the file does not name
Subsystem of PC (cumbof/muODE), a genome-scale metabolic model of an organism or community that the file does not name. It holds 4 reactions and 4 genes.

1. acetyl-CoA:phosphate acetyltransferase (rxn00173_c0), EC 2.3.1.8
   Phosphate + Acetyl-CoA ⇌ CoA + Acetylphosphate  (cytosol)
   Genes: CP102288_1_2644

2. ATP:acetate phosphotransferase (rxn00225_c0), EC 2.7.2.1
   ATP + Acetate ⇌ ADP + Acetylphosphate  (cytosol)
   Genes: CP102288_1_236 or CP102288_1_2645

3. ATP:propanoate phosphotransferase (rxn00985_c0), EC 2.7.2.15, 2.7.2.1
   ATP + Propionate ⇌ ADP + Propionyl phosphate  (cytosol)
   Genes: CP102288_1_236 or CP102288_1_2645

4. Butyryl-CoA dehydrogenase (Etf complex) (rxn90001_c0), EC 1.3.1.109
   2 NADH + 2 Oxidizedferredoxin + Crotonyl-CoA → 2 NAD + Butyryl-CoA + 2 Reducedferredoxin  (cytosol)
   Genes: CP102288_1_1693